# Lipoic acid metabolism - Corynebacterium ulcerans 05146
KEGG pathway cuz00785
Organism: Corynebacterium ulcerans 05146 (Prokaryotes > Bacteria > Actinomycetota > Corynebacterium)
The steps and any description are KEGG's general ones. This genome's genes are matched to them by orthology.
Only part of this genome's gene assignments is listed here.
Class: Metabolism > Metabolism of cofactors and vitamins

Pyruvate oxidation, pyruvate => acetyl-CoA (module M00307, complete in this genome)
Step 1: Pyruvate + Thiamin diphosphate => 2-(alpha-Hydroxyethyl)thiamine diphosphate. Pyruvate + Thiamin diphosphate <=> 2-(alpha-Hydroxyethyl)thiamine diphosphate + CO2 (R00014, EC 1.2.4.1). Catalysed by pyruvate dehydrogenase E1 component: aceE (Cul05146_1642).
Step 2: 2-(alpha-Hydroxyethyl)thiamine diphosphate + Enzyme N6-(lipoyl)lysine <=> [Dihydrolipoyllysine-residue acetyltransferase] S-acetyldihydrolipoyllysine + Thiamin diphosphate (R03270, EC 1.2.4.1). Catalysed by pyruvate dehydrogenase E1 component: aceE.
Step 3: [Dihydrolipoyllysine-residue acetyltransferase] S-acetyldihydrolipoyllysine => Acetyl-CoA + Enzyme N6-(dihydrolipoyl)lysine. Acetyl-CoA + Enzyme N6-(dihydrolipoyl)lysine <=> CoA + [Dihydrolipoyllysine-residue acetyltransferase] S-acetyldihydrolipoyllysine (R02569, EC 2.3.1.12). Catalysed by pyruvate dehydrogenase E2 component (dihydrolipoyllysine-residue acetyltransferase): aceF (Cul05146_1596).
  Alternative to steps 1-3: Pyruvate => Acetyl-CoA. Pyruvate + CoA + NAD+ <=> Acetyl-CoA + CO2 + NADH + H+ (R00209, EC 1.2.1.104). Catalysed by pyruvate dehydrogenase E1 component: aceE; dihydrolipoyl dehydrogenase: lpd (Cul05146_0306); pyruvate dehydrogenase E2 component (dihydrolipoyllysine-residue acetyltransferase): aceF.
Step 4: Enzyme N6-(dihydrolipoyl)lysine <=> Enzyme N6-(lipoyl)lysine. Enzyme N6-(dihydrolipoyl)lysine + NAD+ <=> Enzyme N6-(lipoyl)lysine + NADH + H+ (R07618, EC 1.8.1.4). Catalysed by dihydrolipoyl dehydrogenase: lpd.

Lipoic acid biosynthesis, plants and bacteria, octanoyl-ACP => dihydrolipoyl-E2/H (module M00881, complete in this genome)
Step 1: Octanoyl-[acp] => [Lipoyl-carrier protein E2]-N6-octanoyl-L-lysine. Octanoyl-[acp] + Lipoyl-carrier protein E2 <=> [Lipoyl-carrier protein E2]-N6-octanoyl-L-lysine + Acyl-carrier protein (R12427, EC 2.3.1.181). Catalysed by lipoyl(octanoyl) transferase: lipB (Cul05146_1601).
Step 2: [Lipoyl-carrier protein E2]-N6-octanoyl-L-lysine => Enzyme N6-(dihydrolipoyl)lysine. [Lipoyl-carrier protein E2]-N6-octanoyl-L-lysine + [Fe-S] cluster scaffold protein carrying a [4Fe-4S]2+ cluster + 2 S-Adenosyl-L-methionine + 2 Reduced [2Fe-2S] ferredoxin + 8 H+ <=> Enzyme N6-(dihydrolipoyl)lysine + [Fe-S] cluster scaffold protein + 2 Hydrogen sulfide + 4 Fe2+ + 2 L-Methionine + 2 5'-Deoxyadenosine + 2 Oxidized [2Fe-2S] ferredoxin (R12423, EC 2.8.1.8). Catalysed by lipoyl synthase: lipA (Cul05146_1602).
Step 3: From the substrate of step 1: Octanoyl-[acp] => [Glycine cleavage system H]-N6-octanoyl-L-lysine. Octanoyl-[acp] + Glycine cleavage system H <=> [Glycine cleavage system H]-N6-octanoyl-L-lysine + Acyl-carrier protein (R12428, EC 2.3.1.181). Catalysed by lipoyl(octanoyl) transferase: lipB.
Step 4: [Glycine cleavage system H]-N6-octanoyl-L-lysine => Dihydrolipoylprotein. [Glycine cleavage system H]-N6-octanoyl-L-lysine + [Fe-S] cluster scaffold protein carrying a [4Fe-4S]2+ cluster + 2 S-Adenosyl-L-methionine + 2 Reduced [2Fe-2S] ferredoxin + 8 H+ <=> Dihydrolipoylprotein + [Fe-S] cluster scaffold protein + 2 Hydrogen sulfide + 4 Fe2+ + 2 L-Methionine + 2 5'-Deoxyadenosine + 2 Oxidized [2Fe-2S] ferredoxin (R12424, EC 2.8.1.8). Catalysed by lipoyl synthase: lipA.

Glycine cleavage system (module M00621, complete in this genome)
Step 1: Glycine + Lipoylprotein <=> [Protein]-S8-aminomethyldihydrolipoyllysine + CO2 (R03425, EC 1.4.4.2). Catalysed by glycine cleavage system P protein (glycine dehydrogenase): gcvP (Cul05146_1597).
Step 2: [Protein]-S8-aminomethyldihydrolipoyllysine + Tetrahydrofolate <=> Dihydrolipoylprotein + 5,10-Methylenetetrahydrofolate + Ammonia (R04125, EC 2.1.2.10). Catalysed by glycine cleavage system T protein (aminomethyltransferase): gcvT (Cul05146_1598).
Step 3: Dihydrolipoylprotein <=> Lipoylprotein. Dihydrolipoylprotein + NAD+ <=> Lipoylprotein + NADH + H+ (R03815, EC 1.8.1.4). Catalysed by dihydrolipoyl dehydrogenase: lpd.
Step 4: From the substrate of step 2: Glycine + Tetrahydrofolate => Ammonia + 5,10-Methylenetetrahydrofolate. Glycine + Tetrahydrofolate + NAD+ <=> 5,10-Methylenetetrahydrofolate + Ammonia + CO2 + NADH + H+ (R01221, EC 1.4.1.27). Catalysed by glycine cleavage system P protein (glycine dehydrogenase): gcvP; dihydrolipoyl dehydrogenase: lpd; glycine cleavage system T protein (aminomethyltransferase): gcvT; glycine cleavage system H protein: gcvH (Cul05146_1599).

Further reactions
  2-Oxoglutarate + Thiamin diphosphate => 3-Carboxy-1-hydroxypropyl-ThPP. 2-Oxoglutarate + Thiamin diphosphate <=> 3-Carboxy-1-hydroxypropyl-ThPP + CO2 (R00621, EC 1.2.4.2). Catalysed by multifunctional 2-oxoglutarate metabolism enzyme: odhA (Cul05146_0907).
  3-Carboxy-1-hydroxypropyl-ThPP + Enzyme N6-(lipoyl)lysine <=> [Dihydrolipoyllysine-residue succinyltransferase] S-succinyldihydrolipoyllysine + Thiamin diphosphate (R03316, EC 1.2.4.2). Catalysed by multifunctional 2-oxoglutarate metabolism enzyme: odhA.
  [Dihydrolipoyllysine-residue succinyltransferase] S-succinyldihydrolipoyllysine => Succinyl-CoA + Enzyme N6-(dihydrolipoyl)lysine. Succinyl-CoA + Enzyme N6-(dihydrolipoyl)lysine <=> CoA + [Dihydrolipoyllysine-residue succinyltransferase] S-succinyldihydrolipoyllysine (R02570, EC 2.3.1.61). Catalysed by multifunctional 2-oxoglutarate metabolism enzyme: odhA.

Modules complete in this genome
  Glycine cleavage system (M00621)
  Pyruvate oxidation, pyruvate => acetyl-CoA (M00307)
  Lipoic acid biosynthesis, plants and bacteria, octanoyl-ACP => dihydrolipoyl-E2/H (M00881)
